# Cardiolipin Biosynthesis CL(a-13:0/14:0/15:0/16:0) (SMP0230538)

Organism: Homo sapiens
Category: Metabolite Pathway / Metabolic

## Summary
Cardiolipin (CL) is an important component of the inner mitochondrial membrane where it constitutes about 20% of the total lipid composition. It is essential for the optimal function of numerous enzymes that are involved in mitochondrial energy metabolism (Wikipedia). Cardiolipin biosynthesis occurs mainly in the mitochondria, but there also exists an alternative synthesis route for CDP-diacylglycerol that takes place in the endoplasmic reticulum. This second route may supplement this pathway. All membrane-localized enzymes are coloured dark green in the image. First, dihydroxyacetone phosphate (or glycerone phosphate) from glycolysis is used by the cytosolic enzyme glycerol-3-phosphate dehydrogenase [NAD(+)] to synthesize sn-glycerol 3-phosphate. Second, the mitochondrial outer membrane enzyme glycerol-3-phosphate acyltransferase esterifies an acyl-group to the sn-1 position of sn-glycerol 3-phosphate to form 1-acyl-sn-glycerol 3-phosphate (lysophosphatidic acid or LPA). Third, the enzyme 1-acyl-sn-glycerol-3-phosphate acyltransferase converts LPA into phosphatidic acid (PA or 1,2-diacyl-sn-glycerol 3-phosphate) by esterifying an acyl-group to the sn-2 position of the glycerol backbone. PA is then transferred to the inner mitochondrial membrane to continue cardiolipin synthesis. Fourth, magnesium-dependent phosphatidate cytidylyltransferase catalyzes the conversion of PA into CDP-diacylglycerol. Fifth, CDP-diacylglycerol--glycerol-3-phosphate 3-phosphatidyltransferase synthesizes phosphatidylglycerophosphate (PGP). Sixth, phosphatidylglycerophosphatase and protein-tyrosine phosphatase dephosphorylates PGP to form phosphatidylglycerol (PG). Last, cardiolipin synthase catalyzes the synthesis of cardiolipin by transferring a phosphatidyl group from a second CDP-diacylglycerol to PG. It requires a divalent metal cation cofactor.

## Reactions among these elements
1. Dihydroxyacetone phosphate + NADH => Glycerol 3-phosphate + NAD; catalysed by Glycerol-3-phosphate dehydrogenase [NAD(+)], cytoplasmic (GPD1)
2. Anteisotridecanoyl-CoA + Glycerol 3-phosphate => Coenzyme A + LysoPA(a-13:0/0:0); catalysed by Glycerol-3-phosphate acyltransferase (GPAM)

## Proteins
Glycerol-3-phosphate dehydrogenase [NAD(+)], cytoplasmic (GPD1, P21695); 1-Acyl-sn-glycerol-3-phosphate acyltransferase epsilon (AGPAT5, Q9NUQ2); Phosphatidate cytidylyltransferase 2 (CDS2, O95674); CDP-diacylglycerol--glycerol-3-phosphate 3-phosphatidyltransferase, mitochondrial (PGS1, Q32NB8); Phosphatidylglycerophosphatase and protein-tyrosine phosphatase 1 (PTPMT1, Q8WUK0); Cardiolipin synthase (CRLS1, Q9UJA2); Glycerol-3-phosphate acyltransferase

## Genes in the diagram
GPAM

## Metabolites
Anteisotridecanoyl-CoA; CDP-DG(15:0/16:0); Coenzyme A; Cytidine monophosphate; Cytidine triphosphate; Dihydroxyacetone phosphate; Glycerol 3-phosphate; Hydrogen Ion; LysoPA(a-13:0/0:0); NAD; NADH; PG(16:0/16:0); Phosphate; Pyrophosphate; Tetradecanoyl-CoA ; Water

## References
PMID 16678169, PMID 21173190, PMID 22409430, PMID 16460752, PMID 24549054, PMID 7772607, PMID 14702039, PMID 17974005